2702.506 (emmamglass/bacterialvaginosis_interactions): Streptomycin biosynthesis
Organism: Gardnerella vaginalis
6 reactions and 11 genes.
The model file names no subsystems; reactions are grouped by the subsystem or pathway that their identifiers have in BiGG, VMH, KEGG or MetaCyc, so a group may be only a fragment of its pathway.
The model names genes by KEGG entries, such as gvg:HMPREF0421_20897. These are probably homologs, not this organism's own genes.

1. Hexokinase (rxn34232_c), EC 2.7.1.1, 2.7.1.2
   D-Glucose + ATP <=> D-glucose-6-phosphate + ADP + H+  (cytosol)
   Genes: gvg:HMPREF0421_20897 or tto:Thethe_01622 or cazo:G3A45_06055 or art:Arth_0580 or gvg:HMPREF0421_20174 or pmo:Pmob_0855

2. Dttp:Alpha-D-Glucose-1-Phosphate Thymidylyltransferase (rxn33715_c), EC 2.7.7.24
   TTP + Glucose-1-phosphate <=> PPi + dTDPglucose  (cytosol)
   Genes: gvg:HMPREF0421_20399

3. Dtdp-Glucose 4,6-Dehydratase (rxn33182_c), EC 4.2.1.46
   dTDPglucose => H2O + dTDP-4-oxo-6-deoxy-D-glucose  (cytosol)
   Genes: gvh:HMPREF9231_1155

4. dTDP-4-dehydro-6-deoxy-D-glucose 3,5-epimerase (rxn02000_c), EC 5.1.3.13
   dTDP-4-oxo-6-deoxy-D-glucose <=> dTDP-4-oxo-L-rhamnose  (cytosol)
   Genes: mhos:CXR34_13810

5. 1D-myo-inositol-3-phosphate lyase (isomerizing) (rxn38174_c), EC 5.5.1.4
   6-O-phosphonato-alpha-D-glucopyranose => Inositol 3-phosphate  (cytosol)
   Genes: gvh:HMPREF9231_1287

6. Myo-Inositol-1(Or 4)-Monophosphatase (rxn28001_c), EC 3.1.3.25
   Inositol 3-phosphate + H2O => Phosphate + L-Inositol  (cytosol)
   Genes: gvg:HMPREF0421_20796